Aminosugar metabolism in Klebsiella pneumoniae subsp pneumoniae KPNIH17
Subsystem of AGORA2 Klebsiella pneumoniae subsp pneumoniae KPNIH17, a genome-scale metabolic model of Klebsiella pneumoniae subsp pneumoniae KPNIH17, version 2.01. It holds 16 reactions and 26 genes.
Reactions are grouped by the subsystem they have in other AGORA2 strains.

reaction | equation | compartment | EC | gene rule | PMID
CDPglucose 4,6-hydro-lyase | CDPglucose -> CDP-4-dehydro-6-deoxy-D-glucose + H2O | cytoplasm | 4.2.1.45 | KPNIH17_RS25480 or WP_004151699.1 | -
UDPglucosamine 4-epimerase | UDP-glucosamine <-> UDP-galactosamine | cytoplasm | - | WP_002895150.1 or KPNIH17_RS25370 | -
Phosphoacetylglucosamine Mutase | N-acetyl-D-glucosamine 6-phosphate(2-) <-> N-Acetyl-D-glucosamine 1-phosphate | cytoplasm | 5.4.2.3 | KPNIH17_RS19190 or WP_004151380.1 | -
UDP-N-Acetylglucosamine Diphosphorylase | N-Acetyl-D-glucosamine 1-phosphate + H+ + UTP -> Diphosphate + UDP-N-acetyl-alpha-D-glucosamine(2-) | cytoplasm | 2.7.7.23 | 1128951.3.3857_5_4.peg | -
UDP-N-acetylglucosamine 2-epimerase | UDP-N-acetyl-alpha-D-glucosamine(2-) <-> UDP-N-acetyl-D-mannosamine | cytoplasm | 5.1.3.14 | WP_002883297.1 or KPNIH17_RS05290 | -
UDP-N-acetyl-D-mannosamine oxidoreductase | H2O + 2 NAD+ + UDP-N-acetyl-D-mannosamine -> 3 H+ + 2 NADH + UDP-N-acetyl-D-mannosaminouronate | cytoplasm | 1.1.1.336 | WP_002883302.1 or KPNIH17_RS05285 | -
UDP-N-acetyl-D-glucosamine 2-epimerase (Hydrolysis) | H2O + UDP-N-acetyl-alpha-D-glucosamine(2-) <-> N-acetyl-D-mannosamine + H+ + UDP | cytoplasm | 3.2.1.183, 5.1.3.14, 5.1.3.7 | WP_002883297.1 or KPNIH17_RS05290 | -
N-Acetyl-D-Mannosamine Kinase | N-acetyl-D-mannosamine + ATP -> N-acetyl-D-mannosamine 6-phosphate(2-) + ADP + H+ | cytoplasm | 2.7.1.60 | KPNIH17_RS25965 | -
N-acetylmannosamine 6-phosphate epimerase | N-acetyl-D-mannosamine 6-phosphate(2-) <-> N-acetyl-D-glucosamine 6-phosphate(2-) | cytoplasm | 5.1.3.9 | KPNIH17_RS23035 or WP_002918463.1 | -
N-Acetylglucosamine-6-Phosphate Deacetylase | N-acetyl-D-glucosamine 6-phosphate(2-) + H2O -> Acetate + D-Glucosamine 6-phosphate | cytoplasm | 3.5.1.25 | WP_002894747.1 or KPNIH17_RS25040 | -
Glucosamine-6-Phosphate Deaminase | D-Glucosamine 6-phosphate + H2O -> D-Fructose 6-phosphate + Ammonium | cytoplasm | 3.5.99.6 | WP_004151545.1 or KPNIH17_RS25045 or WP_002894749.1 | -
Glutamine-Fructose-6-Phosphate Transaminase | D-Fructose 6-phosphate + L-glutamine -> D-Glucosamine 6-phosphate + L-glutamate | cytoplasm | 2.6.1.16 | 1128951.3.3701.peg or 1128951.3.3856.peg | -
N-Acetyl-D-mannosamine 6-phosphate hydrolase | N-acetyl-D-mannosamine + phosphate <-> N-acetyl-D-mannosamine 6-phosphate(2-) + H2O | cytoplasm | - | WP_002911505.1 | -
UDP-N-Acetylglucosamine 4-Epimerase | UDP-N-acetyl-alpha-D-glucosamine(2-) <-> UDP-N-acetyl-D-galactosamine(2-) | cytoplasm | 5.1.3.7 | KPNIH17_RS25370 or KPNIH17_RS25370 or WP_002895150.1 | -
UDP-N-acetylglucosamine acyltransferase | (R)-3-Hydroxytetradecanoyl-[acyl-carrier protein] + UDP-N-acetyl-alpha-D-glucosamine(2-) <-> acyl carrier protein + UDP-3-O-(3-hydroxytetradecanoyl)-N-acetylglucosamine | cytoplasm | 2.3.1.129 | KPNIH17_RS07100 or WP_002889371.1 | -
UDP-N-acetylglucosamine 1-carboxyvinyltransferase (EC 2.5.1.7) | Phosphoenolpyruvate + UDP-N-acetyl-alpha-D-glucosamine(2-) <-> phosphate + UDP-N-acetyl-3-O-(1-carboxyvinyl)-D-glucosamine | cytoplasm | 2.5.1.7 | WP_002918382.1 or KPNIH17_RS23170 | -

Genes: KPNIH17_RS19190, WP_004151380.1, WP_002894747.1, KPNIH17_RS25040, KPNIH17_RS23035, WP_002918463.1, KPNIH17_RS25965, WP_002911505.1, KPNIH17_RS25480, WP_004151699.1, WP_002895150.1, KPNIH17_RS25370, WP_004151545.1, KPNIH17_RS25045, WP_002894749.1, 1128951.3.3701.peg, 1128951.3.3856.peg, WP_002883302.1, KPNIH17_RS05285, WP_002883297.1, KPNIH17_RS05290, KPNIH17_RS07100, WP_002889371.1, WP_002918382.1, KPNIH17_RS23170, 1128951.3.3857_5_4.peg